AGORA2 Salmonella enterica subsp enterica serovar Dublin str SL1438: Vitamin B2 metabolism
Organism: Salmonella enterica subsp enterica serovar Dublin str SL1438
15 reactions and 17 genes.

1. 3,4-Dihydroxy-2-butanone-4-phosphate synthase, EC 4.1.99.12
   D-ribulose 5-phosphate(2-) -> 3,4-dihydroxy-2-butanone 4-phosphate + Formate + H+  (cytosol)
   Genes: 687915.3.2409_6.peg
   MetaNetX MNXR26412

2. riboflavin synthase, EC 2.5.1.9
   4-(1-D-Ribitylamino)-5-aminouracil + 3,4-dihydroxy-2-butanone 4-phosphate -> 6,7-Dimethyl-8-(1-D-ribityl)lumazine + 2 H2O + phosphate  (cytosol)
   Genes: 687915.3.3090_8.peg
   MetaNetX MNXR82301

3. riboflavin synthase, EC 2.5.1.9
   2 6,7-Dimethyl-8-(1-D-ribityl)lumazine -> 4-(1-D-Ribitylamino)-5-aminouracil + Riboflavin  (cytosol)
   Genes: 687915.3.1991_10.peg
   MetaNetX MNXR84099

4. CTP:riboflavin 5-phosphotransferase
   CTP + Riboflavin <-> CDP + FMN + H+  (cytosol)
   Genes: WP_000706458.1

5. Acid Phosphatase (FMN), EC 3.1.3.2
   FMN + H2O -> phosphate + Riboflavin  (cytosol)
   Genes: WP_000217910.1 or WP_000985575.1
   MetaNetX MNXR68280

6. Riboflavin Kinase, EC 2.7.1.26
   ATP + Riboflavin -> ADP + FMN + H+  (cytosol)
   Genes: 687915.3.12_17_19.peg
   KEGG R00549; MetaNetX MNXR103429

7. FMN Adenylyltransferase, EC 2.7.7.2
   ATP + FMN + H+ -> FAD + Diphosphate  (cytosol)
   Genes: 687915.3.12_17_19.peg
   Rhea 17240; KEGG R00161; MetaNetX MNXR95501

8. diaminohydroxyphosphoribosylaminopryrimidine deaminase (25drapp), EC 3.5.4.26
   2,5-Diamino-6-(ribosylamino)-4-(3H)-pyrimidinone 5-phosphate + H2O + H+ -> 5-Amino-6-(5-phosphoribosylamino)uracil + Ammonium  (cytosol)
   Genes: 687915.3.3089_2_5.peg

9. 5-amino-6-(5-phosphoribosylamino)uracil reductase, EC 1.1.1.193
   5-Amino-6-(5-phosphoribosylamino)uracil + H+ + NADPH -> 5-Amino-6-(5-phosphoribitylamino)uracil + NADP+  (cytosol)
   Genes: 687915.3.3089_2_5.peg
   MetaNetX MNXR745

10. pyrimidine phosphatase, EC 3.1.3.-
   5-Amino-6-(5-phosphoribitylamino)uracil + H2O -> 4-(1-D-Ribitylamino)-5-aminouracil + phosphate  (cytosol)
   MetaNetX MNXR4352

11. Ferroxidase, EC 1.16.3.1
   4 Fe2+ + 4 H+ + O2 -> 4 Fe3+ + 2 H2O  (cytosol)
   Genes: SEEDSL_RS28330
   MetaNetX MNXR2250

12. GTP cyclohydrolase II, EC 3.5.4.25
   GTP + 3 H2O -> 2,5-Diamino-6-hydroxy-4-(5-phosphoribosylamino)-pyrimidine + Formate + 2 H+ + Diphosphate  (cytosol)
   Genes: 687915.3.2638.peg
   MetaNetX MNXR2835

13. diaminohydroxyphosphoribosylaminopyrimidine deaminase, EC 3.5.4.26
   2,5-Diamino-6-hydroxy-4-(5-phosphoribosylamino)-pyrimidine + H2O + H+ -> 5-Amino-6-(5-phosphoribosylamino)uracil + Ammonium  (cytosol)
   Genes: SEEDSL_RS39580 and SEEDSL_RS39580
   MetaNetX MNXR82287

14. GTP diphosphokinase, EC 2.7.6.5
   ATP + GTP -> AMP + Guanosine 3-diphosphate 5-triphosphate + H+  (cytosol)
   Genes: SEEDSL_RS42065 or SEEDSL_RS36830
   MetaNetX MNXR69192

15. 5-Nucleotidase (dTMP), EC 3.1.3.35, 3.1.3.5, 3.1.3.89
   H2O + NMN -> phosphate + N-Ribosylnicotinamide  (cytosol)
   Genes: (SEEDSL_RS39950 or SEEDSL_RS30225 or SEEDSL_RS25820) or SEEDSL_RS27575
   MetaNetX MNXR15016